# Sulfur metabolism - Lactobacillus helveticus DPC 4571
KEGG pathway lhe00920
Organism: Lactobacillus helveticus DPC 4571 (Prokaryotes > Bacteria > Bacilli > Lactobacillus)
Projected from a reference pathway through KEGG orthologs, so not all of it need apply to this organism.
Class: Metabolism > Energy metabolism

Sulfur is an essential element for life and the metabolism of organic sulfur compounds plays an important role in the global sulfur cycle. Sulfur occurs in various oxidation states ranging from +6 in sulfate to -2 in sulfide (H2S). Sulfate reduction can occur in both an energy consuming assimilatory pathway and an energy producing dissimilatory pathway. The assimilatory pathway, which is found in a wide range of organisms, produces reduced sulfur compounds for the biosynthesis of S-containing amino acids and does not lead to direct excretion of sulfide. In the dissimilatory pathway, which is restricted to obligatory anaerobic bacterial and archaeal lineages, sulfate (or sulfur) is the terminal electron acceptor of the respiratory chain producing large quantities of inorganic sulfide. Both pathways start from the activation of sulfate by reaction with ATP to form adenylyl sulfate (APS). In the assimilatory pathway APS is converted to 3'-phosphoadenylyl sulfate (PAPS) and then reduced to sulfite, and sulfite is further reduced to sulfide by the assimilatory sulfite reductase. In the dissimilatory pathway APS is directly reduced to sulfite, and sulfite is further reduced to sulfide by the dissimilatory sulfite reductase. The capacity for oxidation of sulfur is quite widespread among bacteria and archaea, comprising phototrophs and chemolithoautotrophs. The SOX (sulfur-oxidation) system is a well-known sulfur oxidation pathway and is found in both photosynthetic and non-photosynthetic sulfur-oxidizing bacteria. Green sulfur bacteria and purple sulfur bacteria carry out anoxygenic photosynthesis with reduced sulfur compounds such as sulfide and elemental sulfur, as well as thiosulfate (in some species with the SOX system), as the electron donor for photoautotrophic growth. In some chemolithoautotrophic sulfur oxidizers (such as Thiobacillus denitrificans), it has been suggested that dissimilatory sulfur reduction enzymes operate in the reverse direction, forming a sulfur oxidation pathway from sulfite to APS and then to sulfate.

Cysteine biosynthesis, serine => cysteine (module M00021, complete in this genome)
(1) L-Serine => O-Acetyl-L-serine. L-Serine + Acetyl-CoA <=> O-Acetyl-L-serine + CoA (R00586, EC 2.3.1.30). Catalysed by serine O-acetyltransferase: lhv_1903; serine O-acetyltransferase: lhv_1326.
(2) O-Acetyl-L-serine + Hydrogen sulfide => L-Cysteine. O-Acetyl-L-serine + Hydrogen sulfide <=> L-Cysteine + Acetate (R00897, EC 2.5.1.47). Catalysed by cysteine synthase: lhv_1327, lhv_1905.

Further reactions
* 3'-Phosphoadenylyl sulfate => Adenylyl sulfate. 3'-Phosphoadenylyl sulfate + H2O <=> Adenylyl sulfate + Orthophosphate (R00508, EC 3.1.3.7). Catalysed by bifunctional oligoribonuclease and PAP phosphatase NrnA: lhv_0434.

Compounds on the reference map, across all species
Acetate; Succinate; 3'-Phosphoadenylyl sulfate; Adenosine 3',5'-bisphosphate; Sulfate; L-Serine; Acetaldehyde; Sulfur; Sulfite; L-Cysteine; L-Homocysteine; Adenylyl sulfate; Taurine; L-Homoserine; Hydrogen sulfide; Thiosulfate; Methanethiol; Dimethyl sulfide; O-Acetyl-L-serine; O-Succinyl-L-homoserine; Trithionate; Tetrathionate; 2-(Methylthio)ethanesulfonate; S,S-Dimethyl-beta-propiothetin; 3-(Methylthio)propanoate; Dimethyl sulfone; Dimethyl sulfoxide; Methanesulfonic acid; Alkanesulfonate; S-Sulfanylglutathione; Polysulfide; 3-(Methylthio)propanoyl-CoA; 3-(Methylthio)acryloyl-CoA; Protein-trisulfide

Modules complete in this genome
* Cysteine biosynthesis, serine => cysteine (M00021)

Related pathways
* Glycine, serine and threonine metabolism; Cysteine and methionine metabolism; Methane metabolism
